AGORA2 Bacillus cereus BAG1X2 1: Histidine metabolism
Organism: Bacillus cereus BAG1X2 1
19 reactions and 33 genes.

reaction | equation | compartment | EC | gene rule | PMID
ATPPRT: ATP phosphoribosyltransferase | ATP + 5-Phospho-alpha-D-ribose 1-diphosphate -> Diphosphate + 1-(5-Phosphoribosyl)-ATP | cytosol | 2.4.2.17 | 1053173.3.1251_2.peg or 1053173.3.1252_1.peg | -
PRATPP: phosphoribosyl-ATP pyrophosphatase | H2O + 1-(5-Phosphoribosyl)-ATP -> H+ + Diphosphate + 1-(5-Phosphoribosyl)-AMP | cytosol | 3.6.1.31 | 1053173.3.1259_4.peg | -
PRAMPC: phosphoribosyl-AMP cyclohydrolase | H2O + 1-(5-Phosphoribosyl)-AMP -> 1-(5-Phosphoribosyl)-5-[(5-phosphoribosylamino)methylideneamino]imidazole-4-carboxamide | cytosol | 3.5.4.19 | 1053173.3.1258_5.peg | -
PRMICI: 1-(5-phosphoribosyl)-5-[(5-phosphoribosylamino)methylideneamino)imidazole-4-carboxamide isomerase | 1-(5-Phosphoribosyl)-5-[(5-phosphoribosylamino)methylideneamino]imidazole-4-carboxamide <-> 5-[(5-phospho-1-deoxyribulos-1-ylamino)methylideneamino]-1-(5-phosphoribosyl)imidazole-4-carboxamide | cytosol | 5.3.1.16 | 1053173.3.1256_6.peg | -
IG3PS: Imidazole-glycerol-3-phosphate synthase | L-glutamine + 5-[(5-phospho-1-deoxyribulos-1-ylamino)methylideneamino]-1-(5-phosphoribosyl)imidazole-4-carboxamide -> 5-Amino-1-(5-Phospho-D-ribosyl)imidazole-4-carboxamide + D-erythro-1-(Imidazol-4-yl)glycerol 3-phosphate + L-glutamate + H+ | cytosol | 2.4.2.- | 1053173.3.1255_7.peg | -
IGPDH: imidazoleglycerol-phosphate dehydratase | D-erythro-1-(Imidazol-4-yl)glycerol 3-phosphate -> H2O + 3-(Imidazol-4-yl)-2-oxopropyl phosphate | cytosol | 4.2.1.19 | 1053173.3.1254_8.peg | -
HSTPTr: Histidinol-phosphate aminotransferase (EC 2.6.1.9) | 2-Oxoglutarate + L-Histidinol phosphate <-> L-glutamate + 3-(Imidazol-4-yl)-2-oxopropyl phosphate | cytosol | 2.6.1.9 | 1053173.3.1364_9.peg or 1053173.3.2831_9.peg | -
HISTP: histidinol-phosphatase | H2O + L-Histidinol phosphate -> L-Histidinol + phosphate | cytosol | 3.1.3.15 | 1053173.3.1260_11.peg or 1053173.3.2053_14.peg | -
HISTD: histidinol dehydrogenase | H2O + L-Histidinol + 2 NAD+ -> 3 H+ + L-histidine + 2 NADH | cytosol | 1.1.1.23 | 1053173.3.1253_15.peg | -
3MHISc: Formation of Methyl-Histidine | S-Adenosyl-L-methionine + L-histidine <-> 3-Methylhistidine + S-Adenosyl-L-homocysteine + H+ | cytosol | - | WP_016082457.1 or ICI_RS05305 | -
HISD: Histidase | L-histidine -> Ammonium + Urocanate | cytosol | 4.3.1.3 | ICI_RS17230 or WP_016080636.1 | -
URCN: Urocanase | H2O + Urocanate -> 4-Imidazolone-5-propanoate | cytosol | 4.2.1.49 | ICI_RS17225 or WP_016080637.1 | -
IZPN: Imidazolonepropionase | 4-Imidazolone-5-propanoate + H2O -> N-Formimidoyl-L-glutamate + H+ | cytosol | 3.5.2.7 | (ICI_RS17220 or WP_000887549.1) or (ICI_RS00390 or WP_016084012.1) | -
FGLU: formimidoylglutamase | N-Formimidoyl-L-glutamate + H2O + H+ -> Formamide + L-glutamate | cytosol | 3.5.3.8 | ICI_RS17215 or ICI_RS01120 | -
HISTDOX: L-histidinol:NAD+ oxidoreductase | L-Histidinol + NAD+ <-> H+ + L-Histidinal + NADH | cytosol | - | (ICI_RS06265 or WP_000490302.1 or WP_016082333.1) or (WP_000490302.1 or WP_016082333.1 or ICI_RS06265) | -
HISTLOX: L-histidinal:NAD+ oxidoreductase | H2O + L-Histidinal + NAD+ -> 2 H+ + L-histidine + NADH | cytosol | - | (ICI_RS06265 or WP_016082333.1 or WP_000490302.1) or (WP_000490302.1 or WP_016082333.1 or ICI_RS06265) | -
IMACTD: Imidazole Acetaldeyde Dehydrogenase | H2O + imidazole-4-acetaldehyde + NAD+ -> 2 H+ + imidazol-4-ylacetate + NADH | cytosol | 1.2.1.3 | WP_016081268.1 or ICI_RS16695 or WP_016082401.1 or ICI_RS05670 | -
INHINDH: iad[c] amidohydrolase | H2O + Indole-3-acetamide -> indole-3-acetate + Ammonium | cytosol | 3.5.1.4 | ICI_RS19220 | -
NFASPAH: N-Formyl-L-aspartate amidohydrolase | H2O + N-Formyl-L-aspartate <-> L-aspartate + Formate | cytosol | - | ICI_RS10315 | -

Genes: WP_016082457.1, ICI_RS05305, 1053173.3.1251_2.peg, 1053173.3.1252_1.peg, ICI_RS17215, ICI_RS01120, ICI_RS17230, WP_016080636.1, 1053173.3.1253_15.peg, ICI_RS06265, WP_000490302.1, WP_016082333.1, 1053173.3.1260_11.peg, 1053173.3.2053_14.peg, 1053173.3.1364_9.peg, 1053173.3.2831_9.peg, 1053173.3.1255_7.peg, 1053173.3.1254_8.peg, WP_016081268.1, ICI_RS16695, WP_016082401.1, ICI_RS05670, ICI_RS19220, ICI_RS17220, WP_000887549.1, ICI_RS00390, WP_016084012.1, ICI_RS10315, 1053173.3.1258_5.peg, 1053173.3.1259_4.peg, 1053173.3.1256_6.peg, ICI_RS17225, WP_016080637.1